Borrelia_burgdorferi_B31_SEED_model (dengxiao01/model_contorl): Transport, Mitochondrial
Organism: Borreliella burgdorferi B31
5 reactions and 1 gene.
The model file names no subsystems; reactions are grouped by the subsystem or pathway that their identifiers have in BiGG, VMH, KEGG or MetaCyc, so a group may be only a fragment of its pathway.

1. mnxr100300c2c3
   PMF [extracellular region] + L-glutamate [extracellular region] <=> PMF [cytoplasm] + L-glutamate [cytoplasm]
   Genes: peg.1113

2. mnxr105188c2c3
   PMF [extracellular region] + L-valine [extracellular region] <=> PMF [cytoplasm] + L-valine [cytoplasm]

3. mnxr146607c2c3
   PMF [extracellular region] + L-tryptophan [extracellular region] <=> PMF [cytoplasm] + L-tryptophan [cytoplasm]

4. mnxr101972c2c3
   beta-nicotinamide D-ribonucleotide [extracellular region] <=> beta-nicotinamide D-ribonucleotide [cytoplasm]

Boundary reactions, extracellular region, both ways: beta-nicotinamide D-ribonucleotide.